Reactions with no subsystem in Thomasclavelia ramosa DSM 1402 (part 1 of 2)
Subsystem of Generated by homology with MetaCyc database (JunGeng/Microbiota-D3), a genome-scale metabolic model of Thomasclavelia ramosa DSM 1402. It holds 252 reactions and 368 genes.

1. L-iditol dehydrogenase;L-iditol 2-dehydrogenase (L-IDITOL-2-DEHYDROGENASE-RXN), EC 1.1.1.14
   L-iditol + NAD+ ⇌ keto-L-sorbose + NADH + H+  (system)
   Genes: I6I62_RS10520 [WP_009008719.1]

2. hydroxylamine reductase (HYDROXYLAMINE-REDUCTASE-RXN), EC 1.7.99.1
   A(H2) + hydroxylamine + H+ → ammonium + an oxidized electron carrier + H2O  (system)
   Genes: WP_003539332.1

3. sodium dodecyl sulfatase (RXN-15761)
   dodecyl sulfate + H2O → 1-dodecanol + H+ + sulfate  (system)
   Genes: WP_003538812.1

4. galactoside-arabinose galactohydrolase (RXN0-7219)
   3-O-beta-D-galactopyranosyl-D-arabinose + H2O → aldehydo-D-arabinose + beta-D-galactopyranose  (system)
   Genes: WP_003534454.1

5. tRNA (5-methoxycarbonylmethoxyuridine)-ribose methyltransferase (RXN0-7168)
   5-methoxycarbonylmethoxyU34-tRNA + S-Adenosyl-L-methionine → S-adenosyl-L-homocysteine + H+ + a 5-(methoxycarbonylmethoxy)-2'-O-methyluridine34 in tRNA  (system)
   Genes: WP_003536064.1

6. D-ribulose 5-phosphate 1-dehydrogenase (RXN0-7141)
   NADH + H+ + D-ribulose 5-phosphate → 1-deoxy-D-xylulose 5-phosphate + NAD+ + H2O  (system)
   Genes: I6I62_RS09250 [WP_003534736.1] or I6I62_RS04040 [WP_003537496.1] or WP_003537531.1
   Evidence: PMID 25326299

7. tRNA threonylcarbamoyladenosine dehydratase (RXN0-7115)
   ATP + N6-L-threonylcarbamoyladenine37-tRNAs → ADP + Cyclic-N6-threonylcarbamoyl-A37-tRNAs + H+ + phosphate  (system)
   Genes: I6I62_RS16470 [WP_003537148.1]

8. nicotinamide riboside phosphorylase (RXN0-7092)
   1-(beta-D ribofuranosyl)nicotinamide + phosphate → nicotinamide + H+ + alpha-D-ribose-1-phosphate  (system)
   Genes: I6I62_RS11440 [WP_003539066.1]

9. purine nucleoside phosphorylase;purine-nucleoside:phosphate ribosyltransferase (PNP-RXN), EC 2.4.2.1
   phosphate + Purine-Ribonucleosides ⇌ Purine-Bases + alpha-D-ribose-1-phosphate  (system)
   Genes: WP_003537346.1

10. 2''-O-acetyl-ADP-ribose deacetylase (RXN0-7013)
   2''-O-acetyl-ADP-ribose + H2O → acetate + ADP-D-ribose + H+  (system)
   Genes: WP_003539352.1
   Evidence: PMID 21257746

11. methyl beta-D-glucoside 6-phosphate glucohydrolase (RXN0-6994), EC 3.2.1.86
   methyl beta-D-glucoside 6-phosphate + H2O → beta-D-glucose 6-phosphate + methanol  (system)
   Genes: I6I62_RS09200 [WP_003534705.1] or I6I62_RS12165 [WP_003535051.1] or I6I62_RS01195 [WP_003536131.1] or I6I62_RS01220 [WP_003536136.1] or WP_003536172.1 or I6I62_RS02665 [WP_003536541.1] or I6I62_RS02675 [WP_003536543.1] or I6I62_RS03420 [WP_003536739.1] or I6I62_RS15610 [WP_003536874.1] or I6I62_RS15720 [WP_003536914.1] or WP_003537193.1 or WP_003537526.1 or I6I62_RS04245 [WP_003537548.1] or WP_003537849.1 or I6I62_RS06215 [WP_003538133.1] or WP_003538611.1 or I6I62_RS10440 [WP_003538710.1] or WP_003538911.1 or WP_003539538.1 or I6I62_RS16830 [WP_008791104.1] or WP_040434285.1 or WP_154670629.1

12. (S)-NADHX dehydratase (RXN0-6727), EC 4.2.1.136
   ADP + (S)-NADHX → AMP + NADH + H+ + phosphate  (system)
   Genes: I6I62_RS09770 [WP_003538482.1]
   Evidence: PMID 21994945

13. 4-hydroxythreonine kinase (RXN0-6564)
   ATP + 4-hydroxy-L-threonine → 4-phosphooxy-L-threonine + ADP + H+  (system)
   Genes: thrB [WP_003537141.1]

14. inosine triphosphate pyrophosphatase (RXN0-6382), EC 3.6.1.66, 3.6.1.9
   ITP + H2O → IMP + diphosphate + H+  (system)
   Genes: WP_003536063.1

15. GTPase;GTP triphosphatase;GTP phosphatase;GTP phosphohydrolase;GTPase, ribosome-stimulated (RXN0-5462), EC 3.6.5.1, 3.6.5.2, 3.6.5.3, 3.6.5.4, 3.6.5.5, 3.6.5.6, 3.6.1.15
   GTP + H2O → GDP + H+ + phosphate  (system)
   Genes: der [WP_003534541.1] or typA [WP_003536209.1] or era [WP_003536391.1] or rsgA [WP_003538448.1] or fusA [WP_003539659.1] or tuf [WP_003539660.1] or WP_008791277.1 or lepA [WP_008791747.1] or I6I62_RS09935 [WP_008792101.1]

16. sucrose kinase (RXN-15343)
   ATP + sucrose ⇌ ADP + sucrose 6G-phosphate + H+  (system)
   Genes: WP_003534439.1
   Evidence: PMID 21931163

17. L-2-hydroxyglutarate oxidase (RXN0-5364)
   (S)-2-hydroxyglutarate + oxygen → 2-oxoglutarate + hydrogen peroxide  (system)
   Genes: WP_003536138.1

18. UDP-4-dehydro-6-deoxy-D-glucose aminotransferase (RXN-18319), EC 2.6.1.92
   2-oxoglutarate + UDP-4-amino-D-fucose ⇌ UDP-4-dehydro-6-deoxy-alpha-D-glucose + L-glutamate  (system)
   Genes: WP_040434180.1
   Evidence: PMID 23458065

19. beta-galactosidase (RXN0-5363)
   alpha-lactose ⇌ allolactose  (system)
   Genes: WP_003534454.1

20. diguanylate cyclase (RXN0-5359), EC 2.7.7.65
   2 GTP → cyclic di-3',5'-guanylate + 2 diphosphate  (system)
   Genes: WP_003535992.1

21. c-di-GMP phosphodiesterase;cyclic di-GMP phosphodiesterase (RXN0-4181), EC 3.1.4.52
   cyclic di-3',5'-guanylate + H2O → 5'-phosphoguanylyl(3'rarr5')guanosine + H+  (system)
   Genes: WP_003534902.1 or I6I62_RS13460 [WP_003535442.1] or WP_003535648.1 or WP_003535828.1 or WP_003536202.1 or WP_003536626.1 or WP_003537035.1 or WP_003538056.1 or WP_003538164.1 or WP_003538272.1 or WP_003538274.1 or I6I62_RS09765 [WP_003538481.1] or I6I62_RS10310 [WP_003538684.1] or I6I62_RS13610 [WP_008792540.1] or I6I62_RS11330 [WP_009008641.1] or I6I62_RS16430 [WP_029481154.1] or WP_029482057.1 or WP_040434133.1 or WP_040434315.1 or WP_050754563.1

22. arbutin 6-phosphate glucohydrolase;arbutin-6-phosphate glucohydrolase (RXN0-5295), EC 3.2.1.86
   arbutin-6-phosphate + H2O → beta-D-glucose 6-phosphate + hydroquinone  (system)
   Genes: WP_003534611.1 or I6I62_RS09200 [WP_003534705.1] or I6I62_RS12005 [WP_003534996.1] or I6I62_RS12095 [WP_003535030.1] or I6I62_RS12165 [WP_003535051.1] or WP_003535316.1 or WP_003535720.1 or I6I62_RS00345 [WP_003535839.1] or I6I62_RS01195 [WP_003536131.1] or I6I62_RS01220 [WP_003536136.1] or WP_003536172.1 or I6I62_RS02665 [WP_003536541.1] or I6I62_RS02675 [WP_003536543.1] or I6I62_RS03420 [WP_003536739.1] or I6I62_RS15610 [WP_003536874.1] or I6I62_RS15720 [WP_003536914.1] or WP_003537193.1 or I6I62_RS16660 [WP_003537231.1] or WP_003537526.1 or I6I62_RS04245 [WP_003537548.1] or I6I62_RS04315 [WP_003537573.1] or WP_003537849.1 or I6I62_RS06215 [WP_003538133.1] or WP_003538611.1 or I6I62_RS10440 [WP_003538710.1] or WP_003538878.1 or WP_003538911.1 or WP_003539407.1 or I6I62_RS14985 [WP_003539519.1] or WP_003539532.1 or WP_003539538.1 or I6I62_RS16830 [WP_008791104.1] or WP_008792387.1 or ascB [WP_008792679.1] or WP_040434285.1 or WP_154670629.1

23. beta-1,6-galactofuranosyltransferase (RXN0-5210)
   octyl alpha-D-glucopyranoside + UDP-alpha-D-galactofuranose → octyl beta-1,6-D-galactofuranosyl-alpha-D-glucopyranoside + H+ + UDP  (system)
   Genes: WP_040434115.1

24. Ap3A synthetase (RXN0-5209)
   ADP + ATP + H+ → bis(5'-adenosyl) triphosphate + diphosphate  (system)
   Genes: lysS [WP_003539309.1]

25. Ap4A synthetase (RXN0-5208)
   2 ATP + H+ → bis(5'-adenosyl) tetraphosphate + diphosphate  (system)
   Genes: lysS [WP_003539309.1]

26. 3 methyl-adenine DNA glycosylase (RXN0-5189), EC 3.2.2.20
   DNA-3-methyladenines + H2O → 3-methyladenine + DNA with removed adenine mismatch leaving an AP site  (system)
   Genes: WP_008792180.1

27. FMN phosphatase (RXN0-5187), EC 3.1.3.102
   FMN + H2O → phosphate + riboflavin  (system)
   Genes: I6I62_RS04440 [WP_003537606.1]

28. galactoside O-acetyltransferase (GALACTOACETYLTRAN-RXN), EC 2.3.1.18
   acetyl-CoA + Beta-D-Galactosides → 6-Acetyl-Beta-D-Galactosides + CoA  (system)
   Genes: WP_003534450.1 or I6I62_RS07455 [WP_003537835.1] or I6I62_RS14590 [WP_003539380.1] or I6I62_RS10905 [WP_009008682.1]

29. 4-nitrobenzaldehyde reductase (RXN0-5141), EC 1.1.1.91
   4-nitrobenzaldehyde + NADPH + H+ → 4-nitrobenzyl alcohol + NADP+  (system)
   Genes: I6I62_RS00365 [WP_003535847.1] or WP_003537616.1 or I6I62_RS10775 [WP_003538806.1] or WP_008792201.1 or I6I62_RS10780 [WP_008792203.1] or I6I62_RS00355 [WP_009299925.1]

30. dTTP pyrophosphatase;dTTP pyrophosphohydrolase (RXN0-5107), EC 3.6.1.9
   dTTP + H2O → diphosphate + H+ + dTMP  (system)
   Genes: I6I62_RS06245 [WP_003538127.1]

31. aminopeptidase (RXN0-5052)
   Aminopeptidase-Substrates + H2O → Amino-Acids-20 + 2 H+ + C-terminal proteinogenic amino-acid residue  (system)
   Genes: I6I62_RS06005 [WP_003538184.1]

32. p-aminobenzoylglutamate hydrolase;p-aminobenzoyl-glutamate hydrolase (RXN0-5040)
   N-(4-aminobenzoyl)-L-glutamate + H2O → L-glutamate + 4-aminobenzoate  (system)
   Genes: WP_003537713.1

33. serine endoprotease (RXN0-3182)
   General-Protein-Substrates + H2O → 2 H+ + 2 C-terminal proteinogenic amino-acid residue  (system)
   Genes: I6I62_RS08565 [WP_003534559.1]

34. fructose-6-phosphate aldolase (RXN0-313)
   beta-D-fructofuranose 6-phosphate ⇌ dihydroxyacetone + D-glyceraldehyde 3-phosphate  (system)
   Genes: WP_003534767.1 or I6I62_RS00645 [WP_008791249.1] or WP_009299512.1

35. cysteine sulfinate desulfinase (RXN0-279)
   3-sulfino-L-alanine + H2O → L-alanine + H+ + sulfite  (system)
   Genes: WP_003538045.1

36. uracil-DNA glycosylase (RXN0-2584), EC 3.2.2.27
   2'-deoxyuridine in DNA + H2O → DNA with removed adenine mismatch leaving an AP site + uracil  (system)
   Genes: I6I62_RS15940 [WP_003536975.1]

37. glutathione exporter (RXN0-21)
   ATP + H2O → ADP + H+ + phosphate  (system)
   Genes: I6I62_RS11980 [WP_003534986.1] or I6I62_RS01360 [WP_003536193.1] or WP_003536199.1

38. xanthosine triphosphate pyrophosphatase (RXN0-1603), EC 3.6.1.66
   H2O + XTP → diphosphate + H+ + XMP  (system)
   Genes: WP_003536063.1

39. xanthosine-5'-phosphate:ammonia ligase (AMP-forming) (GMP-SYN-NH3-RXN)
   ammonium + ATP + XMP → AMP + GMP + diphosphate + 2 H+  (system)
   Genes: WP_003537657.1

40. deoxyinosine triphosphate pyrophosphatase (RXN0-1602), EC 3.6.1.66
   dITP + H2O → dIMP + diphosphate + H+  (system)
   Genes: WP_003536063.1

41. 2,4-dienoyl-CoA reductase (DIENOYLCOAREDUCT-RXN), EC 1.3.1.34
   NADPH + H+ + trans-Delta2, cis-Delta4-decadienoyl-CoA → NADP+ + (2E)-dec-2-enoyl-CoA  (system)
   Genes: WP_003537995.1

42. D-cysteine desulfhydrase, PLP-dependent (DCYSDESULF-RXN), EC 4.4.1.15
   D-cysteine + H2O → ammonium + hydrogen sulfide + pyruvate  (system)
   Genes: WP_003535429.1

43. 2-keto-4-hydroxyglutarate aldolase (RXN-13990), EC 4.1.3.42
   (4S)-4-hydroxy-2-oxoglutarate ⇌ glyoxylate + pyruvate  (system)
   Genes: eda [WP_003537949.1]
   Evidence: PMID 4560498, 1339418

44. ginsenoside Rh2 3-O-glucosidase (RXN-14615)
   (20S)-ginsenoside Rh2 + H2O → (20S)-protopanaxadiol + D-Glucose  (system)
   Genes: WP_003536550.1
   Evidence: PMID 11456082

45. glucose dehydrogenase;glucose 1-dehydrogenase (GLUCOSE-1-DEHYDROGENASE-RXN), EC 1.1.1.47
   D-Glucose + NAD(P)+ ⇌ D-glucono-1,5-lactone + NADH-P-OR-NOP + H+  (system)
   Genes: WP_040434323.1

46. glyoxal reductase (RXN-19387), EC 1.1.1.91
   glyoxal + NADH-P-OR-NOP + H+ → glycolaldehyde + NAD(P)+  (system)
   Genes: I6I62_RS00365 [WP_003535847.1] or WP_003537616.1 or I6I62_RS10775 [WP_003538806.1] or WP_008792201.1 or I6I62_RS10780 [WP_008792203.1] or I6I62_RS00355 [WP_009299925.1]

47. quinate dehydrogenase (RXN-7967), EC 1.1.1.282
   NAD(P)+ + L-quinate → 3-dehydroquinate + NADH-P-OR-NOP + H+  (system)
   Genes: WP_003536062.1

48. transport and phosphorylation of D-glucopyranose;transport and phosphorylation of D-glucose;D-glucopyranose PTS permease (TRANS-RXN-157), EC 2.7.1.199
   D-Glucose + Hpr-pi-phospho-L-histidines → D-glucose-6-phosphate + -His-  (system)
   Genes: I6I62_RS08200 [WP_003534443.1] or WP_003534617.1 or I6I62_RS09185 [WP_003534699.1] or I6I62_RS12780 [WP_003535241.1] or I6I62_RS12785 [WP_003535242.1] or WP_003535999.1 or WP_003536023.1 or I6I62_RS01350 [WP_003536189.1] or WP_003537226.1 or WP_003538613.1 or WP_003538904.1 or I6I62_RS00760 [WP_008791261.1] or I6I62_RS12790 [WP_008792459.1] or WP_040434069.1 or WP_118249087.1

49. ginsenoside Rb3 3-O-glucosidase (RXN-14613)
   ginsenoside Rb3 + H2O → ginsenoside C-Mx1 + D-Glucose  (system)
   Genes: WP_003536550.1

50. ginsenoside C-Mx1 3-O-glucosidase (RXN-14614)
   ginsenoside C-Mx1 + H2O → ginsenoside Mx + D-Glucose  (system)
   Genes: WP_003536550.1

51. ginsenoside Rc 3-O-glucosidase (RXN-14610)
   ginsenoside Rc + H2O → ginsenoside C-Mc1 + D-Glucose  (system)
   Genes: WP_003536550.1

52. ginsenoside C-Mc1 3-O-glucosidase (RXN-14612)
   ginsenoside C-Mc1 + H2O → ginsenoside Mc + D-Glucose  (system)
   Genes: WP_003536550.1

53. ginsenoside Rb2 3-O-glucosidase;ginsenoside Rb2 3-glucosydase (RXN-14608)
   ginsenoside Rb2 + H2O → ginsenoside C-O + D-Glucose  (system)
   Genes: WP_003536550.1
   Evidence: PMID 22450790, 19818460

54. ginsenoside C-O 3-glucosydase;ginsenoside C-O 3-O-glucosidase (RXN-14609)
   ginsenoside C-O + H2O → ginsenoside C-Y + D-Glucose  (system)
   Genes: WP_003536550.1
   Evidence: PMID 22450790, 19818460

55. ginsenoside F2 3-O-glucosidase;ginsenoside F2 3-O-beta-glucosidase (RXN-14605), EC 3.2.1.193
   ginsenoside F2 + H2O → ginsenoside C-K + D-Glucose  (system)
   Genes: WP_003536550.1

56. protopanaxadiol-type ginsenoside 3-O-glucosidase;protopanaxadiol-type ginsenoside 3-glucosidase (RXN-14602), EC 3.2.1.193, 3.2.1.191
   3GlcGlc-Protopanaxadiol-ginsenosides + 2 H2O → 2 D-Glucose + Protopanaxadiol-type-3OH-ginsenosides  (system)
   Genes: WP_003536550.1
   Evidence: PMID 19818460, 22450790

57. D-tartrate dehydratase (D--TARTRATE-DEHYDRATASE-RXN), EC 4.2.1.81
   D-tartrate ⇌ oxaloacetate + H2O  (system)
   Genes: WP_003537279.1

58. cytidine kinase (CYTIDINEKIN-RXN), EC 2.7.1.213
   cytidine + GTP → CMP + GDP + H+  (system)
   Genes: udk [WP_003538113.1]

59. L-aspartate oxidase (RXN-9772)
   fumarate + L-aspartate → 2-iminosuccinate + H+ + succinate  (system)
   Genes: I6I62_RS15770 [WP_003536927.1]

60. D-fructuronate reductase (RXN-14368)
   (2S,3S,4S)-2,3,4,6-tetrahydroxy-5-oxohexanoate + NADPH + H+ → D-mannonate + NADP+  (system)
   Genes: I6I62_RS15285 [WP_008792706.1]
   Evidence: PMID 22925190

61. D-gluconate 5-dehydrogenase;5-dehydro-D-gluconate reductase (RXN-14367)
   5-dehydro-D-gluconate + NADPH + H+ → D-gluconate + NADP+  (system)
   Genes: I6I62_RS15285 [WP_008792706.1]
   Evidence: PMID 7751271

62. scyllo-inositol dehydrogenase (NADP+) (RXN-14347), EC 1.1.1.371
   scyllo-inositol + NADP+ ⇌ scyllo-inosose + NADPH + H+  (system)
   Genes: WP_003535036.1 or I6I62_RS15050 [WP_003539542.1] or I6I62_RS15085 [WP_003539556.1]
   Evidence: PMID 20133360

63. AMP kinase (GTP) (RXN-14074), EC 2.7.4.4
   AMP + GTP → ADP + GDP  (system)
   Genes: I6I62_RS15530 [WP_003536847.1]
   Evidence: PMID 8650159

64. carbapenemase;beta-lactamase;PSE-4 beta-lactamase;penicillinase (BETA-LACTAMASE-RXN), EC 3.5.2.6
   Beta-Lactams + H2O → CPD-8550 + H+  (system)
   Genes: WP_003536568.1

65. hydroperoxylinolenate reductase (RXN-13945)
   13(S)-HPOTE + NADPH + H+ → 13(S)-HOT + NADP+ + H2O  (system)
   Genes: I6I62_RS16580 [WP_003537204.1]
   Evidence: PMID 11418106

66. ATPase;ATP phosphatase;ATP triphosphatase (ATPASE-RXN), EC 3.6.1.15, 3.6.1.3
   ATP + H2O → ADP + H+ + phosphate  (system)
   Genes: ychF [WP_003539483.1]

67. L-2-hydroxycarboxylate dehydrogenase (NAD+) (RXN-13927), EC 1.1.1.337
   (S)-2-Hydroxyacid + NAD+ ⇌ 2-Oxo-carboxylates + NADH + H+  (system)
   Genes: I6I62_RS02840 [WP_003536576.1]

68. (D)-2-hydroxyacid dehydrogenase (NADP+) (1.1.1.272-RXN), EC 1.1.1.272
   2-Oxo-carboxylates + NADPH + H+ → (R)-2-Hydroxyacid + NADP+  (system)
   Genes: WP_003534477.1

69. N-acetylhexosamine kinase (RXN-9297), EC 2.7.1.162
   ATP + N-acetyl-D-hexosamines ⇌ ADP + N-acetyl-a-D-hexosamine-1-phosphates + H+  (system)
   Genes: WP_003536244.1

70. alcohol dehydrogenase (ALCOHOL-DEHYDROG-GENERIC-RXN), EC 1.1.1.1
   NAD+ + Primary-Alcohols ⇌ Aldehydes + NADH + H+  (system)
   Genes: adhE [WP_003537016.1]

71. 3-chloro-D-alanine dehydrochlorinase (ALADEHYDCHLORO-RXN), EC 4.5.1.2
   3-chloro-D-alanine + thioglycolate → chloride + H+ + S-carboxymethyl-D-cysteine  (system)
   Genes: WP_003535429.1

72. 6-phospho-beta-D-glucosyl-(1,4)-D-glucose glucohydrolase;6-phospho-beta-D-glucosyl-(1-4)-D-glucose glucohydrolase (6-PHOSPHO-BETA-GLUCOSIDASE-RXN), EC 3.2.1.86
   4-O-(6-O-phosphonato-beta-D-glucopyranosyl)-D-glucopyranose + H2O → D-glucose-6-phosphate + D-Glucose  (system)
   Genes: WP_003534611.1 or I6I62_RS12005 [WP_003534996.1] or I6I62_RS12095 [WP_003535030.1] or WP_003535316.1 or I6I62_RS13725 [WP_003535543.1] or WP_003535720.1 or I6I62_RS00345 [WP_003535839.1] or WP_003535996.1 or I6I62_RS16660 [WP_003537231.1] or I6I62_RS16880 [WP_003537260.1] or I6I62_RS14680 [WP_003537319.1] or WP_003537516.1 or I6I62_RS04315 [WP_003537573.1] or WP_003538878.1 or I6I62_RS11505 [WP_003539203.1] or WP_003539407.1 or I6I62_RS14985 [WP_003539519.1] or WP_003539532.1 or I6I62_RS00780 [WP_008791263.1] or WP_008792387.1 or ascB [WP_008792679.1] or WP_040434186.1

73. NADPHX epimerase (RXN-13142), EC 5.1.99.6
   (R)-NADPHX → (S)-NADPHX  (system)
   Genes: I6I62_RS09770 [WP_003538482.1]
   Evidence: PMID 21994945

74. (S)-NADPHX dehydratase (RXN-13141), EC 4.2.1.136
   ADP + (S)-NADPHX → AMP + NADPH + H+ + phosphate  (system)
   Genes: I6I62_RS09770 [WP_003538482.1]
   Evidence: PMID 21994945

75. levansucrase (RXN-9068), EC 2.4.1.10
   6-kestotriose + sucrose → 6,6-kestotetraose + D-Glucose  (system)
   Genes: WP_001022105.1

76. pyruvate formate lyase activating enzyme;Pfl-activating enzyme (TDCEACT-RXN), EC 1.97.1.4
   -Gly- + Reduced-flavodoxins + S-Adenosyl-L-methionine → 5'-deoxyadenosine + FMNH + -Gly(.)- + L-methionine + H+  (system)
   Genes: pflA [WP_003534859.1]

77. L-serine dehydratase;L-serine ammonia-lyase;serine deaminase;L-serine deaminase (4.3.1.17-RXN), EC 4.3.1.17
   L-serine → ammonium + pyruvate  (system)
   Genes: I6I62_RS03380 [WP_003536723.1] or WP_003537050.1

78. DNA-AP site lyase (4.2.99.18-RXN), EC 4.2.99.18
   DNA containing an apurinic/apyrimidinic site → 3-terminal-unsaturated-sugars + 5-Phospho-terminated-DNAs + H+  (system)
   Genes: WP_020994200.1

79. DNA ligase (DNA-LIGASE-NAD+-RXN), EC 6.5.1.6, 6.5.1.2
   3-Hydroxy-Terminated-DNAs + 5-Phospho-terminated-DNAs + NAD+ → AMP + DNA-N + beta-nicotinamide D-ribonucleotide + H+  (system)
   Genes: WP_003537813.1

80. methionine aminopeptidase (3.4.11.18-RXN), EC 3.4.11.18
   Protein-With-N-Terminal-Met + H2O → L-methionine + N-Terminal amino acid  (system)
   Genes: map [WP_003536849.1] or I6I62_RS15070 [WP_003539550.1]

81. melibiose:H+/Na+/Li+ symporter (TRANS-RXN-94B)
   ⇌
   Genes: WP_040434013.1

82. N-benzylformamide deformylase (3.5.1.91-RXN), EC 3.5.1.91
   N-benzylformamide + H2O ⇌ benzylamine + formate  (system)
   Genes: I6I62_RS06885 [WP_003537987.1]

83. perakine reductase (RXN-12673), EC 1.1.1.317
   perakine + NADPH + H+ → raucaffrinoline + NADP+  (system)
   Genes: WP_003535782.1 or WP_003539325.1 or WP_008792199.1 or WP_040434053.1

84. melibiose:H+/Na+/Li+ symporter (TRANS-RXN-94A)
   ⇌
   Genes: WP_040434013.1

85. (R)-2-hydroxyisocaproyl-CoA dehydratase activator (RXN-19890)
   2 ATP + 4Fe-4S+2 + Reduced-flavodoxins + 2 H2O → 2 ADP + FMNH + 3 H+ + 2 phosphate + 2-Hydroxyglutaryl-CoA-Dehydratases  (system)
   Genes: WP_003539496.1

86. muramoylpentapeptide carboxypeptidase;muramoyl pentapeptide carboxypeptidase (3.4.17.8-RXN), EC 3.4.17.8, 3.4.16.4
   UDP-N-acetyl-alpha-D-muramoyl-L-alanyl-gamma-D-glutamyl-meso-2,6-diaminopimeloyl-D-alanyl-D-alanine + H2O → D-alanine + UDP-N-acetylmuramoyl-L-alanyl-gamma-D-glutamyl-meso-2,6-diaminopimeloyl-D-alanine  (system)
   Genes: I6I62_RS02460 [WP_003536474.1]

87. D-alanyl-D-alanine carboxypeptidase (RXN-19256), EC 3.4.16.4
   N-acetyl-muramoyl-(L-alanyl-gamma-D-glutamyl-L-lysyl-D-alanyl-D-alanine) + H2O ⇌ N-acetyl-muramoyl-(L-alanyl-gamma-D-glutamyl-L-lysyl-D-alanine) + D-alanine  (system)
   Genes: I6I62_RS02460 [WP_003536474.1]

88. D-alanyl-D-alanine carboxypeptidase (RXN-19253), EC 3.4.16.4
   L-alanyl-gamma-D-glutamyl-L-lysyl-D-alanyl-D-alanine + H2O ⇌ L-alanyl-gamma-D-glutamyl-L-lysyl-D-alanine + D-alanine  (system)
   Genes: WP_003536568.1

89. D-alanyl-D-alanine carboxypeptidase (RXN-19249), EC 3.4.16.4
   Nalpha,Nepsilon-diacetyl-lysyl-D-alanyl-D-alanine + H2O ⇌ Nalpha,Nepsilon-diacetyl-lysyl-D-alanine + D-alanine + H+  (system)
   Genes: I6I62_RS02460 [WP_003536474.1] or WP_003536568.1

90. D-Ala-D-Ala carboxypeptidase;DD carboxypeptidase;D,D-carboxypeptidase (3.4.16.4-RXN), EC 3.4.16.4
   NAcMur-Peptide-NAcGlc-Undecaprenols + H2O → D-alanine + NAcMur-4Peptide-NAcGlc-Undecaprenols  (system)
   Genes: WP_009008686.1

91. tripeptide aminopeptidase (3.4.11.4-RXN), EC 3.4.11.4
   L-amino acid tripeptide zwitterion + H2O → Amino-Acids-20 + DIPEPTIDES  (system)
   Genes: pepT [WP_003534841.1]

92. Dipeptidase 1;dehydropeptidase;Dipeptidase 2 (3.4.13.19-RXN), EC 3.4.13.19
   DIPEPTIDES + H2O → 2 Amino-Acids-20  (system)
   Genes: I6I62_RS16900 [WP_003537276.1]

93. nonspecific dipeptidase (3.4.13.18-RXN), EC 3.4.13.18
   DIPEPTIDES + H2O → 2 Amino-Acids-20  (system)
   Genes: WP_003538701.1

94. DNA-formamidopyrimidine glycosylase (3.2.2.23-RXN), EC 3.2.2.23
   DNA-containing-diamino-hydro-formamidops + H2O → 2,6-diamino-4-hydroxy-5-(N-methyl)formamidopyrimidine + DNA with removed adenine mismatch leaving an AP site  (system)
   Genes: mutM [WP_003534517.1]

95. beta-glucosidase;beta-D-glucoside glucohydrolase (3.2.1.21-RXN), EC 3.2.1.21
   Beta-D-glucosides + H2O → D-Glucose + Non-Glucosylated-Glucose-Acceptors  (system)
   Genes: WP_003534962.1

96. peroxiredoxin;lipid hydroperoxide peroxidase;thiol peroxidase (RXN0-5468), EC 1.11.1.15
   Alkyl-Hydro-Peroxides + Red-Thioredoxin → Alcohols + Ox-Thioredoxin + H2O  (system)
   Genes: bcp [WP_003535961.1]
   Evidence: PMID 12033427

97. alpha-galactosidase (RXN-12088), EC 3.2.1.22
   Alpha-D-Galactosides + H2O → alpha-D-galactopyranose + Non-Galactosylated-Galactose-Acceptors  (system)
   Genes: WP_003534439.1

98. biotin-ATP ligase (RXN0-7192), EC 6.3.4.15
   ATP + biotin + H+ → biotinyl-5'-adenylate + diphosphate  (system)
   Genes: I6I62_RS14640 [WP_003539394.1]

99. histone acetyltransferase (HISTONE-ACETYLTRANSFERASE-RXN), EC 2.3.1.48
   acetyl-CoA + 3-methylcrotonoyl-CoA-carboxylase-lysine → CoA + CPD3O-0 + H+  (system)
   Genes: WP_003538432.1 or WP_003538439.1

100. [protein]-3-O-(N-acetyl-D-glucosaminyl)-L-serine O-N-acetyl-alpha-D-glucosaminase (RXN-11892), EC 3.2.1.169
   Protein-N-acetyl-D-glucosamin-L-serine + H2O → N-acetyl-alpha-D-glucosamine + Protein-L-serines  (system)
   Genes: WP_003538432.1 or WP_003538439.1

101. [protein]-3-O-(N-acetyl-D-glucosaminyl)-L-threonine O-N-acetyl-alpha-D-glucosaminase (RXN-11891), EC 3.2.1.169
   O-(N-acetyl-beta-D-glucosaminyl)-L-threonine residue + H2O → N-acetyl-alpha-D-glucosamine + -Thr-  (system)
   Genes: WP_003538432.1 or WP_003538439.1

102. flavin transferase (RXN-14461), EC 2.7.1.180
   FAD + -Thr- → AMP + Protein-flavinated-threonines  (system)
   Genes: WP_040434412.1
   Evidence: PMID 23558683

103. undecaprenyl-phosphate galactose phosphotransferase (2.7.8.6-RXN), EC 2.7.8.6
   UDP-alpha-D-galactose + di-trans,octa-cis-undecaprenyl phosphate ⇌ alpha-D-galactosyl-diphosphoundecaprenol + UMP  (system)
   Genes: WP_003535375.1

104. tRNA pseudouridine55 synthase (RXN-11839), EC 5.4.99.25
   a tRNA uridine55 → a pseudouridine55 in tRNA  (system)
   Genes: truB [WP_009300648.1]

105. 23S rRNA pseudouridine955/2504/2580 synthase (RXN-11838), EC 5.4.99.24
   23S-rRNA-uridine955-2504-2580 → 23S-rRNA-pseudouridine955-2504-2580  (system)
   Genes: I6I62_RS06365 [WP_008791807.1]

106. 23S rRNA pseudouridine1911/1915/1917 synthase (RXN-11837), EC 5.4.99.23
   23S-rRNA-uridine1911-1915-1917 → 23S-rRNA-pseudouridine1911-1915-1917  (system)
   Genes: I6I62_RS03155 [WP_003536651.1] or WP_003538547.1 or WP_003538571.1

107. 23S rRNA pseudouridine2604 synthase (RXN-11835), EC 5.4.99.21
   23S-rRNA-uridine2604 → 23S-rRNA-pseudouridine2604  (system)
   Genes: I6I62_RS07110 [WP_003537934.1]

108. 16S rRNA pseudouridine516 synthase (RXN-11833), EC 5.4.99.19
   16S-rRNA-uridine516 → 16S-rRNA-pseudouridine516  (system)
   Genes: WP_003538260.1 or WP_003538845.1

109. tyrosine kinase;tyrosine-protein kinase;protein-tyrosine kinase (2.7.10.1-RXN), EC 2.7.10.2, 2.7.12.1, 2.7.10.1
   ATP + Protein-Tyrosines → ADP + H+ + L-tyrosine-phosphate residue  (system)
   Genes: WP_003536454.1

110. barley leucine aminopeptidase;neutral leucine aminopeptidase;acidic-leucine aminopeptidase;cytosolic leucyl aminopeptidase;acidic leucine aminopeptidase (3.4.11.1-RXN), EC 3.4.11.9, 3.4.11.1
   Protein-With-N-Terminal-X-Pro + H2O → Amino-Acids-20 + H+ + Protein-With-N-Terminal-Pro  (system)
   Genes: WP_022008112.1

111. methionine sulfoxide reductase;methionine-(R)-sulfoxide reductase (1.8.4.14-RXN), EC 1.8.4.14
   L-methionine-(R)-S-oxide + Red-Thioredoxin → L-methionine + Ox-Thioredoxin + H2O  (system)
   Genes: I6I62_RS04895 [WP_003537711.1]

112. dipicolinate synthase (RXN-5041)
   (S)-2,3-dihydrodipicolinate + NAD+ → dipicolinate + NADH + H+  (system)
   Genes: WP_003538423.1

113. tRNA (adenine22-N1)-methyltransferase (RXN-12472), EC 2.1.1.217
   S-Adenosyl-L-methionine + an adenine22 in tRNA → S-adenosyl-L-homocysteine + H+ + N1-methyladenine22 in tRNA  (system)
   Genes: I6I62_RS02210 [WP_003536410.1]

114. tRNA (cytidine-2'-O)-ribose methyltransferase (RXN-11860), EC 2.1.1.207
   Cytidine-34-tRNAs + S-Adenosyl-L-methionine → 2-O-Methylcytidine-34-tRNAs + S-adenosyl-L-homocysteine + H+  (system)
   Genes: WP_003536064.1

115. peptidyl-tRNA hydrolase (AMINOCYL-TRNA-HYDROLASE-RXN), EC 3.1.1.29
   N-Substituted-Aminoacyl-tRNA + H2O → N-Substituted-Amino-Acids + H+ + an uncharged tRNA  (system)
   Genes: pth [WP_003536259.1]

116. tRNA (guanine37-N1)-methyltransferase;tRNA m1G37 methyltransferase (RXN-12458), EC 2.1.1.228
   Guanine37-in-tRNA + S-Adenosyl-L-methionine → S-adenosyl-L-homocysteine + H+ + an N1-methylguanine37 in tRNA  (system)
   Genes: trmD [WP_003538221.1]

117. tRNA pseudouridine38-40 synthase (TRNA-PSEUDOURIDINE-SYNTHASE-I-RXN), EC 5.4.99.12
   a tRNA uridine38-40 → a pseudouridine38-40 in tRNA  (system)
   Genes: truA [WP_003536862.1]

118. tRNA-dihydrouridine synthase;tRNA-dihydrouridine16 synthase (RXN0-1281)
   NADPH + H+ + a tRNA containing uridine → NADP+ + a tRNA containing 5,6-dihydrouridine  (system)
   Genes: dusB [WP_003534970.1]
   Evidence: PMID 11983710

119. tRNA (5-carboxymethylaminomethyluridine)-ribose methyltransferase (RXN-11865), EC 2.1.1.207
   5-carbo-me-ami-me-ur-34-tRNALeu + S-Adenosyl-L-methionine → 5-CarboxyMeAmMe-2-O-MeU34-tRNALeu + S-adenosyl-L-homocysteine + H+  (system)
   Genes: WP_003536064.1

120. D-aminoacyl-tRNA deacylase (RXN-15041), EC 3.1.1.96
   D-aminoacyl-tRNAs + H2O → D-Amino-Acids + H+ + an uncharged tRNA  (system)
   Genes: WP_003534383.1